Pantothenate and CoA biosynthesis in Rhizobium loti (strain MAFF303099)
Subsystem of Path2Models BMID000000141609, a genome-scale metabolic model of Rhizobium loti (strain MAFF303099). It holds 24 reactions and 65 genes.
The model assigns no subsystems; reactions are grouped by the KEGG pathway of their KEGG reaction, so a group may be only a fragment of its pathway. Arrows are two-way because the pipeline did not curate directions.

1. 5,6-Dihydrouracil:NADP+ oxidoreductase (MNXR1810_i), EC 1.3.1.1, 1.3.1.2
   H(+) + uracil + NADPH <-> NADP(+) + 5,6-dihydrouracil  (intracellular)
   Genes: mll1643 or MetaCyc_GJ9L_1304_MONOMER

2. 5,6-Dihydrouracil amidohydrolase (MNXR1580_i), EC 3.5.2.2
   H2O + 5,6-dihydrouracil <-> H(+) + N-carbamoyl-beta-alaninate  (intracellular)
   Genes: mll1629 or MetaCyc_GJ9L_6827_MONOMER or MetaCyc_GJ9L_6900_MONOMER or MetaCyc_GJ9L_3626_MONOMER or MetaCyc_GJ9L_1294_MONOMER

3. N-Carbamoyl-beta-alanine amidohydrolase (MNXR5290_i), EC 3.5.1.6
   2 H(+) + H2O + N-carbamoyl-beta-alaninate <-> CO(2) + beta-alanine zwitterion + NH4(+)  (intracellular)
   Genes: mll1631 or mlr7938

4. (R)-Pantoate:beta-alanine ligase (AMP-forming) (MNXR4088_i), EC 6.3.2.1
   H(+) + diphosphate(3-) + AMP + (R)-pantothenate <-> beta-alanine zwitterion + ATP + (R)-pantoate  (intracellular)
   Genes: mll0196 or MetaCyc_GJ9L_151_MONOMER

5. L-aspartate 1-carboxy-lyase (beta-alanine-forming) (MNXR855_i), EC 4.1.1.11, 4.1.1.15
   H(+) + L-aspartate(1-) <-> CO(2) + beta-alanine zwitterion  (intracellular)
   Genes: mll5826 or mll9093 or MetaCyc_GJ9L_6871_MONOMER or MetaCyc_GJ9L_4571_MONOMER

6. Pantothenate amidohydrolase (MNXR6078_i), EC 3.5.1.22
   H2O + (R)-pantothenate <-> beta-alanine zwitterion + (R)-pantoate  (intracellular)
   Genes: mll0196

7. (R)-Pantoate:NADP+ 2-oxidoreductase (MNXR1788_i), EC 1.1.1.169
   H(+) + NADPH + 2-dehydropantoate <-> NADP(+) + (R)-pantoate  (intracellular)
   Genes: mll4847 or mll6982 or MetaCyc_GJ9L_3774_MONOMER or MetaCyc_GJ9L_5533_MONOMER

8. 2,3-Dihydroxy-3-methylbutanoate:NADP+ oxidoreductase (isomerizing) (MNXR3145_i), EC 1.1.1.86
   H(+) + 2-acetyllactate + NADPH <-> NADP(+) + 2,3-dihydroxy-3-methylbutanoate  (intracellular)
   Genes: mll1405 or MetaCyc_GJ9L_1121_MONOMER

9. 2,3-Dihydroxy-3-methylbutanoate hydro-lyase (MNXR1535_i), EC 4.2.1.9
   2,3-dihydroxy-3-methylbutanoate <-> H2O + 3-methyl-2-oxobutanoate  (intracellular)
   Genes: mll1102 or mll7192 or mlr5361 or mlr5404 or MetaCyc_GJ9L_879_MONOMER or MetaCyc_GJ9L_4186_MONOMER or MetaCyc_GJ9L_4224_MONOMER or MetaCyc_GJ9L_5713_MONOMER

10. L-Valine:2-oxoglutarate aminotransferase (MNXR32586_i), EC 2.6.1.42, 2.6.1.6
   3-methyl-2-oxobutanoate + L-glutamate <-> L-valine zwitterion + 2-oxoglutarate  (intracellular)
   Genes: mll2664 or mll9205 or mlr1594 or mlr7635 or MetaCyc_GJ9L_6963_MONOMER or MetaCyc_GJ9L_2076_MONOMER

11. 5,10-Methylenetetrahydrofolate:3-methyl-2-oxobutanoate hydroxymethyltransferase (MNXR3626_i), EC 2.1.2.11
   (6R)-5,10-methylenetetrahydrofolate + H2O + 3-methyl-2-oxobutanoate <-> (6S)-5,6,7,8-tetrahydrofolate + 2-dehydropantoate  (intracellular)
   Genes: mll0197 or mll1731 or mlr7631 or MetaCyc_GJ9L_1371_MONOMER or MetaCyc_GJ9L_6063_MONOMER or MetaCyc_GJ9L_152_MONOMER

12. pyruvate:pyruvate acetaldehydetransferase (decarboxylating) (MNXR392_i), EC 2.2.1.6, 4.1.3.18
   H(+) + 2 pyruvate <-> CO(2) + 2-acetyllactate  (intracellular)
   Genes: mll1432 or mll1433 or mll3567 or mlr1615 or mlr5207 or mlr6648 or mlr7164 or MetaCyc_GJ9L_1142_MONOMER or MetaCyc_GJ9L_3875_MONOMER or MetaCyc_GJ9L_5264_MONOMER or MetaCyc_GJ9L_5688_MONOMER or MetaCyc_GJ9L_1141_MONOMER or MetaCyc_GJ9L_1283_MONOMER

13. N-[(R)-4'-Phosphopantothenoyl]-L-cysteine carboxy-lyase (MNXR4382_i), EC 4.1.1.36
   H(+) + N-[(R)-4-phosphonatopantothenoyl]-L-cysteinate <-> CO(2) + D-pantetheine 4'-phosphate  (intracellular)
   Genes: mlr3167 or MetaCyc_GJ9L_2458_MONOMER

14. ATP:pantothenate 4'-phosphotransferase (MNXR5843_i), EC 2.7.1.33, 2.7.1.34
   H(+) + D-pantetheine 4'-phosphate + ADP <-> pantetheine + ATP  (intracellular)
   Genes: mlr5019

15. ATP:pantetheine-4'-phosphate adenylyltransferase (MNXR4514_i), EC 2.7.7.3
   H(+) + ATP + D-pantetheine 4'-phosphate <-> diphosphate(3-) + 3'-dephospho-CoA(2-)  (intracellular)
   Genes: mll0730 or MetaCyc_GJ9L_589_MONOMER

16. ATP:dephospho-CoA 3'-phosphotransferase (MNXR1772_i), EC 2.7.1.24
   H(+) + CoA + ADP <-> ATP + 3'-dephospho-CoA(2-)  (intracellular)
   Genes: mlr4493 or MetaCyc_GJ9L_3497_MONOMER

17. Dephospho-CoA nucleotidohydrolase (MNXR1773_i), EC 3.6.1.9
   H2O + 3'-dephospho-CoA(2-) <-> 2 H(+) + AMP + D-pantetheine 4'-phosphate  (intracellular)
   Genes: mll0730

18. [Acyl-carrier-protein] 4'-pantetheine-phosphohydrolase (MNXR35616_i), EC 3.1.4.14
   H2O + holo-[acyl-carrier protein] <-> apo-[acyl-carrier protein] + D-pantetheine 4'-phosphate  (intracellular)
   Genes: MetaCyc_GJ9L_1896_MONOMER

19. CoA:apo-[acyl-carrier-protein] pantetheinephosphotransferase (MNXR35618_i), EC 2.7.8.-, 2.7.8.7
   CoA + apo-[acyl-carrier protein] <-> adenosine 3',5'-bisphosphate + holo-[acyl-carrier protein]  (intracellular)
   Genes: mlr7761 or MetaCyc_GJ9L_6164_MONOMER

20. (R)-4'-Phosphopantothenate:L-cysteine ligase (MNXR4401_i), EC 6.3.2.5
   H(+) + diphosphate(3-) + AMP + N-[(R)-4-phosphonatopantothenoyl]-L-cysteinate <-> ATP + (R)-4'-phosphopantothenate + L-cysteine zwitterion  (intracellular)
   Genes: mlr3167

21. (R)-4'-Phosphopantothenate:L-cysteine ligase (MNXR4400_i), EC 6.3.2.5
   (R)-4'-phosphopantothenate + L-cysteine zwitterion + CTP(3-) <-> H(+) + diphosphate(3-) + CMP + N-[(R)-4-phosphonatopantothenoyl]-L-cysteinate  (intracellular)
   Genes: mlr3167 or MetaCyc_GJ9L_2458_MONOMER

22. ATP:pantothenate 4'-phosphotransferase (MNXR15661_i), EC 2.7.1.33
   H(+) + N-[(R)-4-phosphonatopantothenoyl]-L-cysteinate + ADP <-> ATP + N-[(R)-pantothenoyl]-L-cysteinate  (intracellular)
   Genes: mlr5019

23. ATP:pantothenate 4'-phosphotransferase (MNXR4362_i), EC 2.7.1.33
   H(+) + (R)-4'-phosphopantothenate + ADP <-> ATP + (R)-pantothenate  (intracellular)
   Genes: mlr5019 or MetaCyc_GJ9L_3904_MONOMER

24. 5,6-Dihydrouracil:NAD+ oxidoreductase (MNXR5810_i), EC 1.3.1.1
   H(+) + NADH(2-) + uracil <-> 5,6-dihydrouracil + NAD(+)  (intracellular)
   Genes: mll1643 or MetaCyc_GJ9L_1304_MONOMER